# Nitrogen metabolism - Rickettsia prowazekii Chernikova
KEGG pathway rpw00910
Organism: Rickettsia prowazekii Chernikova (Prokaryotes > Bacteria > Alphaproteobacteria > Rickettsia)
The steps and any description are KEGG's general ones. This genome's genes are matched to them by orthology.
Class: Metabolism > Energy metabolism

The biological process of the nitrogen cycle is a complex interplay among different microorganisms catalyzing different reactions, where nitrogen is found in various oxidation states ranging from +5 in nitrate to -3 in ammonia. The core nitrogen cycle involves four reduction pathways and two oxidation pathways. Nitrogen fixation is the process of reducing atmospheric molecular nitrogen to ammonia, a biologically useful reduced form incorporated into amino acids and other vital compounds. The ability of fixing atmospheric nitrogen by the nitrogenase enzyme complex is present in restricted prokaryotes (diazotrophs). The other reduction pathways are assimilatory nitrate reduction and dissimilatory nitrate reduction both for conversion to ammonia, and denitrification. Denitrification is a respiration in which nitrate or nitrite is reduced as a terminal electron acceptor under low oxygen or anoxic conditions, producing gaseous nitrogen compounds (N2, NO and N2O) to the atmosphere. The two oxidation pathways are nitrification and anaerobic ammonium oxidation (anammox). Nitrification is the oxidation of ammonia (NH3) with oxygen into nitrite followed by the oxidation of nitrite into nitrate. The first step is performed by ammonia-oxidizing microorganisms (e.g., Nitrosomonas and Nitrosococcus) and the second step by nitrite-oxidizing microorganisms (e.g., Nitrobacter). Anammox is a biochemical process of oxidizing ammonium (NH4+) into dinitrogen gas (N2) using nitrite as an electron acceptor. It occurs in the anammoxosome, a membrane bound compartment inside the cytoplasm, of anammox bacteria (e.g., Planctomycetes).

## Reactions
Ammonia => L-Glutamine. ATP + L-Glutamate + Ammonia <=> ADP + Orthophosphate + L-Glutamine (R00253, EC 6.3.1.2). Catalysed by glutamine synthetase: M9W_02390.
L-Glutamate <=> Ammonia. L-Glutamate + NAD+ + H2O <=> 2-Oxoglutarate + Ammonia + NADH + H+ (R00243, EC 1.4.1.2). Catalysed by glutamate dehydrogenase: M9W_03675.
